NAD METABOLISM in an organism or community that the file does not name
Subsystem of reduced_model_S30 (LewisLabUCSD/iCHO3K), a genome-scale metabolic model of an organism or community that the file does not name. It holds 26 reactions and 47 genes.

- h2o + NADH → (R)-Nadhx(2-) in the mitochondrion. glyceraldehyde-3-phosphate dehydrogenase (NADH Repair), encoded by Gapdh.
- (R)-Nadhx(2-) → (6s)-6-beta-hydroxy-1,4,5,6-tetrahydronicotinamide-adenine dinucleotide in the mitochondrion. NAD(P)h_x epimerase, encoded by Naxe.
- atp c10h12n5o13p3 + (6s)-6-beta-hydroxy-1,4,5,6-tetrahydronicotinamide-adenine dinucleotide → H+ + NADH + adp c10h12n5o10p2 + phosphate in the mitochondrion. NAD(P)h_x dehydratase, encoded by Naxd.
- h2o + NADPH → (R)-Nadphx in the mitochondrion. glyceraldehyde-3-phosphate dehydrogenase (NADPH Repair), encoded by Gapdh.
- (R)-Nadphx → (S)-Nadphx in the mitochondrion. NAD(P)h_x epimerase, encoded by Naxe.
- atp c10h12n5o13p3 + (S)-Nadphx → H+ + NADPH + adp c10h12n5o10p2 + phosphate in the mitochondrion. NAD(P)h_x dehydratase, encoded by Naxd.
- NAD+ + atp c10h12n5o13p3 → H+ + NADP+ + adp c10h12n5o10p2 in the mitochondrion. NAD kinase, mitochondrial (EC 2.7.1.23), encoded by Nadk2.
- NAD+ + dgtp c10h12n5o13p3 ⇌ H+ + NADP+ + dgdp c10h12n5o10p2 in the cytosol. BiGGRxn81, encoded by Nadk2.
- h2o [mitochondrion] + NAD+ [mitochondrion] ⇌ H+ [mitochondrion] + adpribose c15h21n5o14p2 [cytosol] + nicotinamide [mitochondrion]. BiGGRxn71, encoded by Sirt4 or Sirt7 or Sirt3 or Sirt1 or Acer3 or Sirt5 or Sirt2 or Naaa.
- h2o + NADP+ ⇌ NAD+ + phosphate in the mitochondrion. BiGGRxn72, encoded by Ctdspl2 or Inpp5f or LOC100758638 or Ptpdc1 or Pxylp1 or Sgpp2 or Sacm1l or Fig4 or Plpp6 or LOC107977536 or LOC107977589.
- NAD+ + protein-l-arginine → H+ + protein-omega-n-(adenosine-5'-diphosphate-d-ribosyl)-l-arginine + nicotinamide in the cytosol. NAD+:Protein-L-Arginine ADP-D-Ribosyltransferase, encoded by Sirt6 or Art4 or Art1 or Art5.
- H+ + 5-phospho-alpha-d-ribose 1-diphosphate + nicotinamide → diphosphate + nmn c11h14n2o8p in the cytosol. NMN synthetase (EC 2.4.2.12), encoded by Nampt.
- s-adenosyl-l-methionine + nicotinamide → s-adenosyl-l-homocysteine + 1 methylnicotinamide c7h9n2o in the cytosol. Nicotinamide N-methyltransferase (EC 2.1.1.1), encoded by Nnmt.
- phosphate + n ribosylnicotinamide c11h15n2o5 ⇌ H+ + alpha-d-ribose 1-phosphate + nicotinamide in the cytosol. purine-nucleoside phosphorylase (EC 2.4.2, 2.4.2.1), encoded by Pnp.
- H+ + alpha-d-ribose 1-phosphate + nicotinate → phosphate + nicotinate d-ribonucleoside in the cytosol. nucleotide phosphatase (EC 2.4.2.1), encoded by Pnp.
- atp c10h12n5o13p3 + nicotinate d-ribonucleoside → H+ + adp c10h12n5o10p2 + nicotinate d-ribonucleotide in the cytosol. Nicotinate D-Ribonucleoside Kinase (EC 2.7.1.173), no gene assigned.
- atp c10h12n5o13p3 + h2o + 5-phospho-alpha-d-ribose 1-diphosphate + nicotinate ⇌ diphosphate + phosphate + adp c10h12n5o10p2 + nicotinate d-ribonucleotide in the cytosol. nicotinate phosphoribosyltransferase, encoded by Naprt.
- atp c10h12n5o13p3 + H+ + nicotinate d-ribonucleotide → diphosphate + deamino-nad+ in the cytosol. Nicotinate-Nucleotide Adenylyltransferase (EC 2.7.7.1, 2.7.7.18), encoded by Nmnat3 or Nmnat2 or Nmnat2 or Nmnat1.
- h2o + deamino-nad+ → amp c10h12n5o7p + 2 H+ + nicotinate d-ribonucleotide in the cytosol. Deamino-NAD+ nucleotidohydrolase Nicotinate and nicotinamide metabolism EC:3.6.1.9 (EC 3.6.1.22), encoded by Enpp1 or Enpp3.
- h2o + nicotinate d-ribonucleotide → phosphate + nicotinate d-ribonucleoside in the cytosol. Nicotinate D-Ribonucleotide Phosphohydrolase (EC 3.1.3.-, 3.1.3.5), encoded by Nt5e or Nt5c2 or Nt5c1a or Nt5c or Nt5c1b or Nt5c3a.
- atp c10h12n5o13p3 + NAD+ → H+ + NADP+ + adp c10h12n5o10p2 in the cytosol. NAD kinase (EC 2.7.1.23), encoded by Nadk.
- H+ + atp c10h12n5o13p3 + nmn c11h14n2o8p → diphosphate + NAD+ in the nucleus. nicotinamide-nucleotide adenylyltransferase (EC 2.7.7.1, 2.7.7.18), encoded by Nmnat1 or Nmnat2.
- H+ + atp c10h12n5o13p3 + nicotinate d-ribonucleotide → diphosphate + deamino-nad+ in the nucleus. nicotinate-nucleotide adenylyltransferase (EC 2.7.7.1, 2.7.7.18), encoded by Nmnat1.
- atp c10h12n5o13p3 + deamino-nad+ + ammonium → H+ + diphosphate + NAD+ + amp c10h12n5o7p in the nucleus. Deamido-NAD+:Ammonia Ligase (AMP-Forming), encoded by Nadsyn1.
- 2 H+ + 5-phospho-alpha-d-ribose 1-diphosphate + quinolinic acid → diphosphate + co2 + nicotinate d-ribonucleotide in the cytosol. nicotinate-nucleotide diphosphorylase (carboxylating) (EC 2.4.2.19), encoded by Qprt.
- atp c10h12n5o13p3 + n ribosylnicotinamide c11h15n2o5 → H+ + adp c10h12n5o10p2 + nmn c11h14n2o8p in the cytosol. ribosylnicotinamide kinase (EC 2.7.1.22), encoded by LOC100751894 or Nmrk2.

Genes: Gapdh, Nadk2, Naxe, Naxd, Sirt4, Sirt7, Sirt3, Sirt1, Acer3, Sirt5, Sirt2, Naaa, Ctdspl2, Inpp5f, LOC100758638, Ptpdc1, Pxylp1, Sgpp2, Sacm1l, Fig4, Plpp6, LOC107977536, LOC107977589, Enpp1, Enpp3, Nadsyn1, Sirt6, Art4, Art1, Art5, Naprt, Nadk, Nmnat1, Nmnat2, Nampt, Nmnat3, Qprt, Nnmt, Pnp, Nt5e, Nt5c2, Nt5c1a, Nt5c, Nt5c1b, Nt5c3a, LOC100751894, Nmrk2